Path2Models BMID000000141742: Benzoate degradation
Organism: Escherichia coli O157:H7 (strain EC4115 / EHEC)
14 reactions and 20 genes.
The model assigns no subsystems; reactions are grouped by the KEGG pathway of their KEGG reaction, so a group may be only a fragment of its pathway. Arrows are two-way because the pipeline did not curate directions.

- H2O + crotonoyl-CoA(4-) ⇌ (S)-3-hydroxybutanoyl-CoA(4-) in the intracellular. (S)-3-Hydroxybutanoyl-CoA hydro-lyase (EC 4.2.1.-, 4.2.1.116, 4.2.1.17, 4.2.1.55), encoded by ECH74115_3484 or ECH74115_5285.
- H(+) + acetoacetyl-CoA(4-) + NADPH ⇌ (S)-3-hydroxybutanoyl-CoA(4-) + NADP(+) in the intracellular. (S)-3-Hydroxybutanoyl-CoA:NADP+ oxidoreductase (EC 1.1.1.157, 1.1.1.35), encoded by ECH74115_3484 or ECH74115_5285.
- H(+) + maleylacetate + NADPH ⇌ NADP(+) + 3-oxoadipate in the intracellular. 3-oxoadipate:NADP+ oxidoreductase (EC 1.3.1.32), encoded by MetaCyc_GHOB_1937_MONOMER.
- H2O + 5-oxo-4,5-dihydro-2-furylacetate ⇌ H(+) + 3-oxoadipate in the intracellular. 4-carboxymethylbut-3-en-4-olide enol-lactonohydrolase (EC 3.1.1.24), no gene assigned.
- CoA + acetoacetyl-CoA(4-) ⇌ 2 acetyl-CoA(4-) in the intracellular. Acetyl-CoA:acetyl-CoA C-acetyltransferase (EC 2.3.1.16, 2.3.1.9), encoded by ECH74115_4113.
- CoA + 3-oxoadipyl-CoA(5-) ⇌ acetyl-CoA(4-) + succinyl-CoA(5-) in the intracellular. Succinyl-CoA:acetyl-CoA C-acyltransferase (EC 2.3.1.-, 2.3.1.16, 2.3.1.174), encoded by ECH74115_3485 or ECH74115_5284.
- H(+) + NADH(2-) + acetyl-CoA(4-) ⇌ CoA + acetaldehyde + NAD(+) in the intracellular. acetaldehyde:NAD+ oxidoreductase (CoA-acetylating) (EC 1.2.1.10), encoded by ECH74115_0426 or ECH74115_1725 or ECH74115_3676 or MetaCyc_GHOB_4939_MONOMER or MetaCyc_GHOB_422_MONOMER.
- pyruvate + acetaldehyde ⇌ 4-hydroxy-2-oxopentanoate in the intracellular. 4-hydroxy-2-oxopentanoate pyruvate-lyase (acetaldehyde-forming) (EC 4.1.3.39), encoded by ECH74115_0427 or MetaCyc_GHOB_423_MONOMER.
- H2O + 2-Hydroxy-2,4-pentadienoate ⇌ 4-hydroxy-2-oxopentanoate in the intracellular. R02601 (EC 4.2.1.-, 4.2.1.80), encoded by ECH74115_0425 or MetaCyc_GHOB_421_MONOMER.
- H(+) + NADH(2-) + benzene + dioxygen ⇌ cis-1,2-dihydrobenzene-1,2-diol + NAD(+) in the intracellular. benzene,NADH:oxygene 1,2-oxidoreductase (EC 1.14.12.3), encoded by ECH74115_3772 or ECH74115_3774.
- H(+) + 3-carboxy-cis,cis-muconate(3-) ⇌ 2-(carboxylatomethyl)-5-oxo-2,5-dihydro-2-furoate(2-) in the intracellular. 2-Carboxy-2,5-dihydro-5-oxofuran-2-acetate lyase (decyclizing) (EC 5.5.1.2), no gene assigned.
- H(+) + 2-(carboxylatomethyl)-5-oxo-2,5-dihydro-2-furoate(2-) ⇌ CO(2) + 5-oxo-4,5-dihydro-2-furylacetate in the intracellular. 4-Carboxymuconolactone carboxy-lyase (EC 4.1.1.44), encoded by MetaCyc_GHOB_2467_MONOMER or MetaCyc_GHOB_3903_MONOMER.
- 2 H(+) + 3-carboxy-cis,cis-muconate(3-) ⇌ 3,4-dihydroxybenzoate + dioxygen in the intracellular. Protocatechuate:oxygen 3,4-oxidoreductase (decyclizing) (EC 1.13.11.3), no gene assigned.
- (3E)-2-oxohex-3-enedioate ⇌ (3E)-2-oxohex-3-enedioate in the intracellular. R03966 (EC 5.3.2.-, 5.3.2.6), encoded by ECH74115_2070.

Genes: ECH74115_3484, ECH74115_5285, ECH74115_4113, ECH74115_0427, MetaCyc_GHOB_423_MONOMER, ECH74115_0425, MetaCyc_GHOB_421_MONOMER, ECH74115_3772, ECH74115_3774, ECH74115_3485, ECH74115_5284, ECH74115_2070, ECH74115_0426, ECH74115_1725, ECH74115_3676, MetaCyc_GHOB_4939_MONOMER, MetaCyc_GHOB_422_MONOMER, MetaCyc_GHOB_1937_MONOMER, MetaCyc_GHOB_2467_MONOMER, MetaCyc_GHOB_3903_MONOMER